GCF_009874145.1 (pascalaldo/bigg_models_data): Citric Acid Cycle
Organism: an organism or community that the file does not name
7 reactions and 6 genes.
The model file names no subsystems; reactions are grouped by the subsystem or pathway that their identifiers have in BiGG, VMH, KEGG or MetaCyc, so a group may be only a fragment of its pathway.

1. Fumarase (FUM), EC 4.2.1.2
   Fumarate + H2O ⇌ L-Malate  (cytosol)
   Genes: CLOINNGCF_009874145_20930

2. Malate dehydrogenase (MDH), EC 1.1.1.299, 1.1.1.37
   L-Malate + NAD+ ⇌ H+ + NADH + Oxaloacetate  (cytosol)
   Genes: CLOINNGCF_009874145_12340

3. Citrate synthase (CS), EC 2.3.3.1, 2.3.3.16, 2.3.3.3
   Acetyl-CoA + H2O + Oxaloacetate → Citrate + CoA + H+  (cytosol)
   Genes: CLOINNGCF_009874145_04315 or CLOINNGCF_009874145_17675

4. Aconitate hydratase (ACONT), EC 4.2.1.3
   Citrate ⇌ Isocitrate  (cytosol)
   Genes: CLOINNGCF_009874145_04320

5. Aconitase (half-reaction B, Isocitrate hydro-lyase) (ACONTb), EC 4.2.1.3
   Cis-Aconitate + H2O ⇌ Isocitrate  (cytosol)
   Genes: CLOINNGCF_009874145_04320

6. Isocitrate dehydrogenase (NADP) (ICDHyr), EC 1.1.1.42
   Isocitrate + NADP+ ⇌ 2-Oxoglutarate + CO2 + NADPH  (cytosol)
   Genes: CLOINNGCF_009874145_04310

7. Aconitase (half-reaction A, Citrate hydro-lyase) (ACONTa), EC 4.2.1.3
   Citrate ⇌ Cis-Aconitate + H2O  (cytosol)
   Genes: CLOINNGCF_009874145_04320

Genes: CLOINNGCF_009874145_04320, CLOINNGCF_009874145_04315, CLOINNGCF_009874145_17675, CLOINNGCF_009874145_20930, CLOINNGCF_009874145_04310, CLOINNGCF_009874145_12340